GCA_003086385 (mjrimon/Sulfolobus-panGEM): Folate biosynthesis
Organism: an organism or community that the file does not name
3 reactions.
The model file names no subsystems; reactions are grouped by the subsystem or pathway that their identifiers have in BiGG, VMH, KEGG or MetaCyc, so a group may be only a fragment of its pathway.

reaction | equation | compartment | EC | gene rule | PMID
rxn01603_c0: 7,8-dihydropteroate:L-glutamate ligase (ADP-forming) | ATP + L-Glutamate + Dihydropteroate → H+ + Phosphate + ADP + Dihydrofolate | cytosol | 6.3.2.12, 6.3.2.17 | - | -
rxn02430_c0: rxn02430 | NADP + H4MPT ⇌ H+ + NADPH + 7,8-Dihydromethanopterin | cytosol | 1.5.1.47 | - | -
rxn02504_c0: 2-amino-4-hydroxy-6-(D-erythro-1,2,3-trihydroxypropyl)-7,8-dihydropteridine glycolaldehyde-lyase | Dihydroneopterin → Glycolaldehyde + 6-hydroxymethyl dihydropterin | cytosol | 4.1.2.25 | - | -